Organism: Homo sapiens
Category: Metabolic

Summary:
A triglyceride (TG, triacylglycerol, TAG, or triacylglyceride) is an ester derived from glycerol and three fatty acids. Triglycerides are the main constituents of body fat in humans and other animals, as well as vegetable fat. They are also present in the blood to enable the bidirectional transference of adipose fat and blood glucose from the liver, and are a major component of human skin oils. (Wikipedia) De novo biosynthesis of triglycerides is also known as the phosphatidic acid pathway, and it is mainly associated with the liver and adipose tissue. All membrane-localized enzymes are coloured dark green in the image. First, dihydroxyacetone phosphate (or glycerone phosphate) from glycolysis is used by the cytosolic enzyme glycerol-3-phosphate dehydrogenase [NAD(+)] to synthesize sn-glycerol 3-phosphate. Second, the mitochondrial outer membrane enzyme glycerol-3-phosphate acyltransferase esterifies an acyl-group to the sn-1 position of sn-glycerol 3-phosphate to form 1-acyl-sn-glycerol 3-phosphate (lysophosphatidic acid or LPA). The next three steps are localized to the endoplasmic reticulum membrane. The enzyme 1-acyl-sn-glycerol-3-phosphate acyltransferase converts LPA into phosphatidic acid (1,2-diacyl-sn-glycerol 3-phosphate) by esterifying an acyl-group to the sn-2 position of the glycerol backbone. Next, magnesium-dependent phosphatidate phosphatase catalyzes the conversion of phosphatidic acid into diacylglycerol. Last, the enzyme diacylglycerol O-acyltransferase synthesizes triacylglycerol from diacylglycerol and a fatty acyl-CoA.

Steps:
1. NADH + Dihydroxyacetone phosphate + Hydrogen Ion => NAD + Glycerol 3-phosphate; enzyme: Glycerol-3-phosphate dehydrogenase [NAD(+)], cytoplasmic (GPD1)
2. Arachidonyl-CoA + Glycerol 3-phosphate => Coenzyme A + LPA(20:4(5Z,8Z,11Z,14Z)/0:0); enzyme: Glycerol-3-phosphate acyltransferase 1, mitochondrial (GPAM)
3. Clupanodonoyl-CoA + LPA(20:4(5Z,8Z,11Z,14Z)/0:0) => Coenzyme A + PA(20:4(5Z,8Z,11Z,14Z)/22:5(7Z,10Z,13Z,16Z,19Z)); enzyme: 1-acyl-sn-glycerol-3-phosphate acyltransferase alpha (AGPAT1)
4. Water + PA(20:4(5Z,8Z,11Z,14Z)/22:5(7Z,10Z,13Z,16Z,19Z)) => DG(20:4(5Z,8Z,11Z,14Z)/22:5(7Z,10Z,13Z,16Z,19Z)/0:0) + Phosphate; enzyme: Phosphatidate phosphatase LPIN1 (LPIN1)
5. DG(20:4(5Z,8Z,11Z,14Z)/22:5(7Z,10Z,13Z,16Z,19Z)/0:0) + Adrenoyl-CoA => Coenzyme A + TG(20:4(5Z,8Z,11Z,14Z)/22:5(7Z,10Z,13Z,16Z,19Z)/22:4(7Z,10Z,13Z,16Z)); enzyme: Diacylglycerol O-acyltransferase 1 (DGAT1)

Linked pathways:
Glycolysis via Dihydroxyacetone phosphate

Proteins:
Glycerol-3-phosphate acyltransferase 1, mitochondrial (GPAM, Q9HCL2); Glycerol-3-phosphate dehydrogenase [NAD(+)], cytoplasmic (GPD1, P21695); 1-acyl-sn-glycerol-3-phosphate acyltransferase alpha (AGPAT1, Q99943); Diacylglycerol O-acyltransferase 1 (DGAT1, O75907); Phosphatidate phosphatase LPIN1 (LPIN1, Q14693)

Metabolites:
Adrenoyl-CoA; Arachidonyl-CoA; Clupanodonoyl-CoA; Coenzyme A; DG(20:4(5Z,8Z,11Z,14Z)/22:5(7Z,10Z,13Z,16Z,19Z)/0:0); Dihydroxyacetone phosphate; Glycerol 3-phosphate; Hydrogen Ion; LPA(20:4(5Z,8Z,11Z,14Z)/0:0); NAD; NADH; PA(20:4(5Z,8Z,11Z,14Z)/22:5(7Z,10Z,13Z,16Z,19Z)); Phosphate; TG(20:4(5Z,8Z,11Z,14Z)/22:5(7Z,10Z,13Z,16Z,19Z)/22:4(7Z,10Z,13Z,16Z)); Water

References:
PMID 18238778, PMID 21873652, PMID 16214399, PMID 8944226, PMID 24549054, PMID 7772607, PMID 14702039, PMID 17974005

Pathway: De Novo Triacylglycerol Biosynthesis TG(20:4(5Z,8Z,11Z,14Z)/22:5(7Z,10Z,13Z,16Z,19Z)/22:4(7Z,10Z,13Z,16Z)) (SMP0024957, PW025832)